iAK692_autotrophy.xml (MEWorkbench/biocomponents): Glycolysis
Organism: an organism or community that the file does not name
15 reactions and 17 genes.

reaction | equation | compartment | EC | gene rule | PMID
SP0001 | alpha-D-glucose + ATP → alpha-D-glucose-6-phosphate + ADP + H+ | cytosol | 2.7.1.2 | SPLC1_S271400 | -
SP0016 | alpha-D-glucose-6-phosphate ⇌ fructose-6-phosphate | cytosol | 5.3.1.9 | SPLC1_S100740 | -
SP0004 | ATP + fructose-6-phosphate → ADP + D-fructose-1,6-bisphosphate + H+ | cytosol | 2.7.1.11 | SPLC1_S541540 or SPLC1_S040060 | -
SP0003 | D-fructose-1,6-bisphosphate + H2O → fructose-6-phosphate + phosphate | cytosol | 3.1.3.11 | SPLC1_S171210 or SPLC1_S081020 | -
SP0005 | CTP + fructose-6-phosphate → CDP + D-fructose-1,6-bisphosphate + H+ | cytosol | 2.7.1.11 | SPLC1_S541540 or SPLC1_S040060 | - Closed in the default model.
SP0008 | D-fructose-1,6-bisphosphate ⇌ dihydroxy-acetone-phosphate + D-glyceraldehyde-3-phosphate | cytosol | 4.1.2.13 | SPLC1_S300220 | -
SP0009 | D-glyceraldehyde-3-phosphate ⇌ dihydroxy-acetone-phosphate | cytosol | 5.3.1.1 | SPLC1_S500480 | -
SP0010 | D-glyceraldehyde-3-phosphate + phosphate + NAD+ ⇌ 1,3-diphosphateglycerate + NADH + H+ | cytosol | 1.2.1.12 | SPLC1_S532100 or SPLC1_S040050 | -
SP0011 | 3-phosphoglycerate + ATP ⇌ 1,3-diphosphateglycerate + ADP | cytosol | 2.7.2.3 | SPLC1_S600190 | -
SP0006 | UTP + fructose-6-phosphate → UDP + D-fructose-1,6-bisphosphate + H+ | cytosol | 2.7.1.11 | SPLC1_S541540 or SPLC1_S040060 | - Closed in the default model.
SP0007 | ITP + fructose-6-phosphate → IDP + D-fructose-1,6-bisphosphate + H+ | cytosol | 2.7.1.11 | SPLC1_S541540 or SPLC1_S040060 | - Closed in the default model.
SP0002 | beta-D-glucose + ATP → beta-D-glucose-6-phosphate + ADP + 2 H+ | cytosol | 2.7.1.2 | SPLC1_S271400 | - Closed in the default model.
SP0012 | 3-phosphoglycerate ⇌ 2-phosphoglycerate | cytosol | 5.4.2.1 | SPLC1_S532500 or SPLC1_S532490 or SPLC1_S531410 | -
SP0013 | 2-phosphoglycerate ⇌ phosphoenolpyruvate + H2O | cytosol | 4.2.1.11 | SPLC1_S051390 | -
SP0014 | ADP + phosphoenolpyruvate + H+ → ATP + pyruvate | cytosol | 2.7.1.40 | SPLC1_S540980 or SPLC1_S090300 | -

Genes: SPLC1_S271400, SPLC1_S171210, SPLC1_S081020, SPLC1_S541540, SPLC1_S040060, SPLC1_S300220, SPLC1_S500480, SPLC1_S532100, SPLC1_S040050, SPLC1_S600190, SPLC1_S532500, SPLC1_S532490, SPLC1_S531410, SPLC1_S051390, SPLC1_S540980, SPLC1_S090300, SPLC1_S100740